Pathway: Butanoate metabolism - Cupriavidus necator H16
KEGG pathway reh00650
Organism: Cupriavidus necator H16 (Prokaryotes > Bacteria > Betaproteobacteria > Cupriavidus)
Genes are placed on KEGG's reference pathway by orthology. The organism may not use every step.
Class: Metabolism > Carbohydrate metabolism

[GABA (gamma-Aminobutyrate) shunt (module M00027, partly present)]
1) L-Glutamate => 4-Aminobutanoate. Reaction R00261. No gene is listed for this step.
2) 4-Aminobutanoate <=> Succinate semialdehyde. 4-Aminobutanoate + 2-Oxoglutarate <=> Succinate semialdehyde + L-Glutamate (R01648, EC 2.6.1.19). Catalysed by 4-aminobutyrate aminotransferase: gabT (H16_B0981).
3) Succinate semialdehyde => Succinate. Succinate semialdehyde + NAD+ + H2O <=> Succinate + NADH + H+ (R00713, EC 1.2.1.16). Catalysed by succinate-semialdehyde dehydrogenase / glutarate-semialdehyde dehydrogenase: gabD1 (H16_B0982), gabD2 (H16_B1179), gabD3 (H16_B1537), gabD4 (H16_B2057). Alternatively: Succinate semialdehyde + NADP+ + H2O <=> Succinate + NADPH + H+ (R00714, EC 1.2.1.16, 1.2.1.79). Catalysed by succinate-semialdehyde dehydrogenase / glutarate-semialdehyde dehydrogenase: gabD1, gabD2, gabD3, gabD4.

[Ketone body biosynthesis, acetyl-CoA => acetoacetate/3-hydroxybutyrate/acetone (module M00088, partly present)]
1) Acetyl-CoA <=> Acetoacetyl-CoA. 2 Acetyl-CoA <=> CoA + Acetoacetyl-CoA (R00238, EC 2.3.1.16, 2.3.1.9). Catalysed by acetyl-CoA C-acetyltransferase: h16_A0170 (H16_A0170), h16_A0867 (H16_A0867), h16_A0868 (H16_A0868), h16_A0872 (H16_A0872), h16_A1297 (H16_A1297), phaA (H16_A1438), bktB (H16_A1445), h16_A1528 (H16_A1528), h16_A1713 (H16_A1713), h16_A1720 (H16_A1720), h16_A1887 (H16_A1887), h16_A2148 (H16_A2148), h16_B0380 (H16_B0380), h16_B0381 (H16_B0381), h16_B0406 (H16_B0406), h16_B0662 (H16_B0662), h16_B0668 (H16_B0668), h16_B0759 (H16_B0759), h16_B1369 (H16_B1369), h16_B1771 (H16_B1771).
2) Acetoacetyl-CoA + Acetyl-CoA => (S)-3-Hydroxy-3-methylglutaryl-CoA. Reaction R01978. No gene is listed for this step.
3) (S)-3-Hydroxy-3-methylglutaryl-CoA => Acetoacetate + Acetyl-CoA. (S)-3-Hydroxy-3-methylglutaryl-CoA <=> Acetyl-CoA + Acetoacetate (R01360, EC 4.1.3.4). Catalysed by hydroxymethylglutaryl-CoA lyase: h16_A0186 (H16_A0186), mvaB (H16_A1235), h16_A1547 (H16_A1547), hmgL1 (H16_A2385), h16_B0615 (H16_B0615), hmgL2 (H16_B2494).
4) Acetoacetate <=> (R)-3-Hydroxybutanoate. (R)-3-Hydroxybutanoate + NAD+ <=> Acetoacetate + NADH + H+ (R01361, EC 1.1.1.30). Catalysed by 3-hydroxybutyrate dehydrogenase: h16_A1334 (H16_A1334), h16_A1814 (H16_A1814).
5) From the product of step 3: Acetoacetate => Acetone. Reaction R01366. No gene is listed for this step.

[Further reactions]
- Acetoacetate <=> Acetoacetyl-CoA. Succinyl-CoA + Acetoacetate <=> Succinate + Acetoacetyl-CoA (R00410, EC 2.8.3.5). Catalysed by 3-oxoacid CoA-transferase subunit A: h16_A1331 (H16_A1331); 3-oxoacid CoA-transferase subunit B: h16_A1332 (H16_A1332).
- Acetoacetate => Acetoacetyl-CoA. ATP + Acetoacetate + CoA <=> AMP + Diphosphate + Acetoacetyl-CoA (R01357, EC 6.2.1.16). Catalysed by acetoacetyl-CoA synthetase: h16_A2860 (H16_A2860).
- Succinate <=> Fumarate. Quinone + Succinate <=> Hydroquinone + Fumarate (R02164, EC 1.3.5.1). Catalysed by succinate dehydrogenase flavoprotein subunit: sdhA (H16_A2630); succinate dehydrogenase iron-sulfur subunit: sdhB (H16_A2629); succinate dehydrogenase cytochrome b subunit: sdhC (H16_A2632); succinate dehydrogenase membrane anchor subunit: sdhD (H16_A2631).
- (R)-Malate <=> Pyruvate. (R)-Malate + NAD+ <=> Pyruvate + CO2 + NADH + H+ (R00215, EC 1.1.1.83). Catalysed by tartrate dehydrogenase/decarboxylase / D-malate dehydrogenase: leuB1 (H16_A0477), leuB2 (H16_A2133).
- Pyruvate => (S)-2-Acetolactate. (S)-2-Acetolactate + CO2 <=> 2 Pyruvate (R00226, EC 2.2.1.6). Catalysed by acetolactate synthase I/II/III large subunit: ilvB (H16_A1035), h16_A2231 (H16_A2231), h16_B0313 (H16_B0313), h16_B0589 (H16_B0589), h16_B0735 (H16_B0735), h16_B2452 (H16_B2452); acetolactate synthase I/III small subunit: ilvH (H16_A1036).
- (R)-Acetoin <=> (R,R)-Butane-2,3-diol. (R,R)-Butane-2,3-diol + NAD+ <=> (R)-Acetoin + NADH + H+ (R02946, EC 1.1.1.4). Catalysed by alcohol / (R,R)-butanediol / aldehyde dehydrogenase: adh (H16_A0757).
- Butanal => Butanoyl-CoA. Butanal + CoA + NAD+ <=> Butanoyl-CoA + NADH + H+ (R01172, EC 1.2.1.10, 1.2.1.87). Catalysed by acetaldehyde dehydrogenase: h16_A1806 (H16_A1806), mhpF (H16_B0551); acetaldehyde/propanal dehydrogenase: h16_B0596 (H16_B0596).
- Butanoyl-CoA => Crotonoyl-CoA. Butanoyl-CoA + FAD <=> FADH2 + Crotonoyl-CoA (R01175, EC 1.3.8.1). Catalysed by butyryl-CoA dehydrogenase: h16_A0172 (H16_A0172), h16_B0752 (H16_B0752), h16_B0850 (H16_B0850).
- Crotonoyl-CoA <=> (S)-3-Hydroxybutanoyl-CoA. (S)-3-Hydroxybutanoyl-CoA <=> Crotonoyl-CoA + H2O (R03026, EC 4.2.1.17). Catalysed by enoyl-CoA hydratase: H16_A1889, h16_A3307 (H16_A3307).
- (S)-3-Hydroxybutanoyl-CoA <=> Acetoacetyl-CoA. (S)-3-Hydroxybutanoyl-CoA + NAD+ <=> Acetoacetyl-CoA + NADH + H+ (R01975, EC 1.1.1.35). Catalysed by 3-hydroxyacyl-CoA dehydrogenase: h16_A0461 (H16_A0461), h16_A1526 (H16_A1526), h16_B0724 (H16_B0724).
- (S)-3-Hydroxybutanoyl-CoA <=> Acetoacetyl-CoA. (S)-3-Hydroxybutanoyl-CoA + NADP+ <=> Acetoacetyl-CoA + NADPH + H+ (R01976, EC 1.1.1.157). Catalysed by 3-hydroxybutyryl-CoA dehydrogenase: paaH1 (H16_A0282), paaH2 (H16_A1102), h16_B1652 (H16_B1652).
- (R)-3-Hydroxybutanoyl-CoA <=> Acetoacetyl-CoA. (R)-3-Hydroxybutanoyl-CoA + NADP+ <=> Acetoacetyl-CoA + NADPH + H+ (R01977, EC 1.1.1.36). Catalysed by acetoacetyl-CoA reductase: phaB1 (H16_A1439), phaB2 (H16_A2002), phaB3 (H16_A2171).
- (R)-3-Hydroxybutanoyl-CoA <=> Poly-beta-hydroxybutyrate. n (R)-3-Hydroxybutanoyl-CoA <=> Poly-beta-hydroxybutyrate + n CoA (R04254, EC 2.3.1.304). Catalysed by poly[(R)-3-hydroxyalkanoate] polymerase subunit PhaC: phaC1 (H16_A1437), phaC2 (H16_A2003).
- Poly-beta-hydroxybutyrate <=> (R)-3-((R)-3-Hydroxybutanoyloxy)butanoate. Poly-beta-hydroxybutyrate + H2O <=> Poly[(R)-3-hydroxybutanoate]x + (R)-3-((R)-3-Hydroxybutanoyloxy)butanoate (R05118, EC 3.1.1.75). Catalysed by poly(3-hydroxybutyrate) depolymerase: phaZ1 (H16_A1150), phaZ2 (H16_A2862), phaZ3 (H16_B0339), phaZ5 (H16_B1014), phaZ6 (H16_B2073).
- (R)-3-((R)-3-Hydroxybutanoyloxy)butanoate <=> (R)-3-Hydroxybutanoate. (R)-3-((R)-3-Hydroxybutanoyloxy)butanoate + H2O <=> 2 (R)-3-Hydroxybutanoate (R00048, EC 3.1.1.22). Catalysed by hydroxybutyrate-dimer hydrolase: phaY1 (H16_A2251).
- 4-Hydroxybutanoic acid <=> Succinate semialdehyde. 4-Hydroxybutanoic acid + NAD+ <=> Succinate semialdehyde + NADH + H+ (R01644, EC 1.1.1.61). Catalysed by 4-hydroxybutyrate dehydrogenase: gbd (H16_A1553).
- Maleic acid <=> Fumarate (R01087, EC 5.2.1.1). Catalysed by maleate isomerase: h16_A0069 (H16_A0069), h16_A0923 (H16_A0923), h16_B0811 (H16_B0811).
- Succinyl-CoA <=> Succinate. Succinyl-CoA + Acetate <=> Acetyl-CoA + Succinate (R10343, EC 2.8.3.18). Catalysed by succinyl-CoA:acetate CoA-transferase: h16_A1358 (H16_A1358).
